Lactobacillus rhamnosus strain HCT70 (Tjmoutinho/Lactobacillus): Reactions with no subsystem (part 2 of 2)
Organism: Lacticaseibacillus rhamnosus
300 reactions and 228 genes.

- D-glucose-6-phosphate <=> D-fructose-6-phosphate in the cytosol. D-glucose-6-phosphate aldose-ketose-isomerase (EC 5.3.1.9), encoded by 47715_._207_._peg_._1667 or 47715_._207_._peg_._2652.
- H2O + Maltoheptaose <=> D-Glucose + Maltohexaose in the cytosol. Maltodextrin glucosidase (maltoheptaose), encoded by 47715_._207_._peg_._1417.
- H2O + alpha-Methyl-D-glucoside <=> D-Glucose + Methanol in the cytosol. beta-glucosidase (methyl-alpha-D-glucoside) (EC 3.2.1.21), encoded by 47715_._207_._peg_._2959.
- H2O + beta-Methylglucoside <=> D-Glucose + Methanol in the cytosol. beta-glucosidase (EC 3.2.1.21), encoded by 47715_._207_._peg_._2959.
- H2O + GA1 <=> Galactose + GA2 in the cytosol. Gal-beta1->3GalNAc-beta1->4Gal-beta1->4Glc-beta1->1'Cer galactohydrolase (EC 3.2.1.23), encoded by 47715_._207_._peg_._1597.
- H2O + GM2 <=> Neu5Ac + GA2 in the cytosol. rxn06752 (EC 3.2.1.18), encoded by 47715_._207_._peg_._2959.
- Neu5Ac + LacCer <=> H2O + GM3 in the cytosol. rxn06394 (EC 3.2.1.18), encoded by 47715_._207_._peg_._2959.
- H2O + GT1b <=> Neu5Ac + GD1b in the cytosol. rxn03467 (EC 3.2.1.18), encoded by 47715_._207_._peg_._2959.
- Neu5Ac + GM1 <=> H2O + GD1a in the cytosol. rxn06760 (EC 3.2.1.18), encoded by 47715_._207_._peg_._2959.
- CMP-N-acetylneuraminate + GD1a <=> CMP + H+ + GT1b in the cytosol. rxn03185 (EC 2.4.99.8), encoded by 47715_._207_._peg_._1511.
- CMP-N-acetylneuraminate + GM1 <=> CMP + H+ + GD1b in the cytosol. rxn06759 (EC 2.4.99.8), encoded by 47715_._207_._peg_._1511.
- ATP + Nucleoside phosphate <=> ADP + NDP in the cytosol. ATP:nucleoside-phosphate phosphotransferase (EC 2.7.4.4), encoded by 47715_._207_._peg_._1517.
- 24 ATP + 24 D-Alanine + Myristoyllipoteichoic acid (n=24), linked, unsubstituted => 24 PPi + 24 AMP + 50 H+ + Myristoyllipoteichoic acid (n=24), linked, D-alanine substituted in the cytosol. myristoyl-lipoteichoic acid synthesis (n=24), unlinked, D-alanine substituted, encoded by 47715_._207_._peg_._2862.
- ATP + 1,2-Diacyl-sn-glycerol ditetradec-7-enoyl <=> ADP + 1,2-ditetradec-7-enoyl-sn-glycerol 3-phosphate in the cytosol. diacylglycerol kinase (n-C14:1) (EC 2.7.1.107), encoded by 47715_._207_._peg_._2342.
- CTP + 1,2-ditetradec-7-enoyl-sn-glycerol 3-phosphate <=> PPi + H+ + CDP-1,2-ditetradec-7-enoylglycerol in the cytosol. CDP-diacylglycerol synthetase (n-C14:1) (EC 2.7.7.41), encoded by 47715_._207_._peg_._809.
- H2S2O3 + O-Acetyl-L-serine + trdrd => Acetate + H+ + Sulfite + L-Cysteine + trdox in the cytosol. O3-acetyl-L-serine:thiosulfate 2-amino-2-carboxyethyltransferase (reducing, L-cysteine-forming) (EC 2.5.1.47, 2.5.1.49), encoded by 47715_._207_._peg_._55.
- Citrate <=> Acetate + Oxaloacetate in the cytosol. citrate oxaloacetate-lyase (forming acetate from the pro-S carboxymethyl group of citrate) (EC 4.1.3.6), encoded by 47715_._207_._peg_._2092 or 47715_._207_._peg_._2091 or 47715_._207_._peg_._2093.
- NADH + H+ + Menaquinone 8 => NAD + Menaquinol 8 in the cytosol. NADH dehydrogenase (menaquinone-8 & 0 protons) (EC 1.6.5.3), encoded by 47715_._207_._peg_._1624.
- NADH + H+ + 2-Demethylmenaquinone 8 => NAD + 2-Demethylmenaquinol 8 in the cytosol. quinone reductase (EC 1.6.5.2, 1.6.5.3), encoded by 47715_._207_._peg_._1624.
- NAD + (R)-Mandelate <=> NADH + H+ + Benzoylformate in the cytosol. rxn02687 (EC 1.1.1.379, 1.2.1.-), encoded by 47715_._207_._peg_._745.
- Malonyl-acyl-carrierprotein- + 4-methyl-pentanoyl-ACP => CO2 + ACP + 6-methyl-3-oxo-heptanoyl-ACP in the cytosol. 4-methyl-pentanoyl-ACP:malonyl-[acyl-carrier-protein] C-acyltransferase (decarboxylating) (EC 2.3.1.0), encoded by 47715_._207_._peg_._420 and 47715_._207_._peg_._425.
- ATP + Volemulose <=> ADP + Sedoheptulose 1-phosphate in the cytosol. ATP:sedoheptulose 1-phosphotransferase (EC 2.7.1.3), encoded by 47715_._207_._peg_._170.
- NADH + 2 H+ + Riboflavin <=> NAD + Reduced riboflavin in the cytosol. reduced-riboflavin:NAD+ oxidoreductase (EC 1.5.1.30, 1.5.1.41), encoded by 47715_._207_._peg_._1508.
- H+ + ALCTT => CO2 + ACTN in the cytosol. 2-Acetolactate carboxy-lyase (EC 4.1.1.5), encoded by 47715_._207_._peg_._2071.
- NAD + TTP <=> NADP + H+ + dTDP in the cytosol. NAD kinase (dTTP) (EC 2.7.1.23), encoded by 47715_._207_._peg_._2164.
- H2O + gly-pro-L => Glycine + L-Proline in the cytosol. methionyl aminopeptidase, encoded by 47715_._207_._peg_._2683 or (47715_._207_._peg_._1504 or 47715_._207_._peg_._2025).
- ATP + CoA + fa4 => PPi + AMP + fa4coa in the cytosol. FACOAL150(anteiso) (EC 6.2.1.3), encoded by 47715_._207_._peg_._1169.
- L-Lactate + Ubiquinone-8 => Pyruvate + Ubiquinol-8 in the cytosol. lactate oxidation (EC 1.1.2.3), encoded by 47715_._207_._peg_._2808 or 47715_._207_._peg_._3040 or 47715_._207_._peg_._453 or 47715_._207_._peg_._535.
- TPP + ALCTT <=> Pyruvate + 2-Hydroxyethyl-ThPP in the cytosol. 2-Acetolactate pyruvate-lyase (carboxylating) (EC 2.2.1.6), encoded by 47715_._207_._peg_._2072.
- Malonyl-acyl-carrierprotein- + 6-methyl-heptanoyl-ACP => CO2 + ACP + 8-methyl-3-oxo-nonanoyl-ACP in the cytosol. 6-methyl-heptanoyl-ACP:malonyl-[acyl-carrier-protein] C-acyltransferase (decarboxylating) (EC 2.3.1.0), encoded by 47715_._207_._peg_._420 and 47715_._207_._peg_._425.
- Citramalyl-CoA <=> H2O + Itaconyl-CoA in the cytosol. Citramalyl-CoA hydro-lyase (EC 4.2.1.56), encoded by 47715_._207_._peg_._1087.
- ATP + 1,2-Diisopentadecanoyl-sn-glycerol <=> ADP + 1,2-diisopentadecanoyl-sn-glycerol 3-phosphate in the cytosol. isopentadecanoyl-Diacylglycerol kinase (EC 2.7.1.107), encoded by 47715_._207_._peg_._2342.
- CTP + 1,2-diisopentadecanoyl-sn-glycerol 3-phosphate <=> PPi + H+ + CDP-1,2-diisopentadecanoylglycerol in the cytosol. isopentadecanoyl-phosphatidate cytidylyltransferase (EC 2.7.7.41), encoded by 47715_._207_._peg_._809.
- H2O + H+ + Biuret <=> CO2 + NH3 + Urea in the cytosol. Biuret amidohydrolase (EC 3.5.1.84), encoded by 47715_._207_._peg_._460.
- D-Ribose <=> D-Ribulose in the cytosol. D-ribose aldose-ketose-isomerase (EC 5.3.1.20), encoded by 47715_._207_._peg_._730.
- ATP + 1,2-Diacyl-sn-glycerol dioctadec-11-enoyl <=> ADP + 1,2-dioctadec-11-enoyl-sn-glycerol 3-phosphate in the cytosol. diacylglycerol kinase (n-C18:1) (EC 2.7.1.107), encoded by 47715_._207_._peg_._2342.
- CTP + 1,2-dioctadec-11-enoyl-sn-glycerol 3-phosphate <=> PPi + H+ + CDP-1,2-dioctadec-11-enoylglycerol in the cytosol. CDP-diacylglycerol synthetase (n-C18:1) (EC 2.7.7.41), encoded by 47715_._207_._peg_._809.
- ATP + 1,2-Diacyl-sn-glycerol dihexadecanoyl <=> ADP + 1,2-dihexadecanoyl-sn-glycerol 3-phosphate in the cytosol. diacylglycerol kinase (n-C16:0) (EC 2.7.1.107), encoded by 47715_._207_._peg_._2342.
- CTP + 1,2-dihexadecanoyl-sn-glycerol 3-phosphate <=> PPi + H+ + CDP-1,2-dihexadecanoylglycerol in the cytosol. CDP-diacylglycerol synthetase (n-C16:0) (EC 2.7.7.41), encoded by 47715_._207_._peg_._809.
- 24 ATP + 24 D-Alanine + Isopentadecanoyllipoteichoic acid (n=24), linked, unsubstituted => 24 PPi + 24 AMP + 48 H+ + Isopentadecanoyllipoteichoic acid (n=24), linked, D-alanine substituted in the cytosol. isopentadecanoyl-lipoteichoic acid synthesis (n=24), unlinked, D-alanine substituted, encoded by 47715_._207_._peg_._2862.
- ATP + NH3 + Undecaprenyl-diphospho-N-acetylmuramoyl-(N-acetylglucosamine)-L-alanyl-D-glutamyl-L-lysyl-D-alanyl-D-alanine => ADP + Phosphate + H+ + Undecaprenyl-diphospho-N-acetylmuramoyl-(N-acetylglucosamine)-L-alanyl-D-glutaminyl-L-lysyl-D-alanyl-D-alanine in the cytosol. Undecaprenyl-diphospho-N-acetylmuramoyl-(N-acetylglucosamine)- (EC 6.3.1.2), encoded by 47715_._207_._peg_._1495.
- H+ + dATP + GMP <=> GDP + dADP in the cytosol. guanylate kinase (GMP:dATP), encoded by 47715_._207_._peg_._1517.
- NAD + 5beta-Cholestane-3alpha,7alpha,26-triol <=> NADH + H+ + 3alpha,7alpha-Dihydroxy-5beta-cholestan-26-al in the cytosol. rxn03282 (EC 1.1.1.1), encoded by 47715_._207_._peg_._1414 or 47715_._207_._peg_._2885.
- H2O + Brachiose => 2 D-Glucose in the cytosol. Isomaltose 6-alpha-D-glucanohydrolase (EC 3.2.1.10), encoded by 47715_._207_._peg_._1417.
- => RNA transcription in the cytosol. RNA transcription, encoded by (47715_._207_._peg_._177 or 47715_._207_._peg_._2063) and (47715_._207_._peg_._2425 or 47715_._207_._peg_._2426) and 47715_._207_._peg_._1204 and 47715_._207_._peg_._1541 and 47715_._207_._peg_._2062 and 47715_._207_._peg_._213 and 47715_._207_._peg_._2424 and 47715_._207_._peg_._804 and 47715_._207_._peg_._839.
- H2O + N-Methylhexanamide <=> Methanamine + Hexanoate in the cytosol. N-Methylhexanamide amidohydrolase (EC 3.5.1.39), encoded by 47715_._207_._peg_._2184.
- ATP + Protein tyrosine <=> ADP + Protein tyrosine phosphate in the cytosol. ATP:[protein]-L-tyrosine O-phosphotransferase (receptor-type) (EC 2.7.10.1, 2.7.10.2, 2.7.12.1), encoded by 47715_._207_._peg_._1284.
- alpha-D-Hexose 1-phosphate <=> alpha-D-Hexose 6-phosphate in the cytosol. alpha-D-Hexose 1-phosphate 1,6-phosphomutase (EC 5.4.2.2), encoded by 47715_._207_._peg_._2242.
- 24 ATP + 24 D-Alanine + Isotetradecanoyllipoteichoic acid (n=24), linked, unsubstituted => 24 PPi + 24 AMP + 48 H+ + Isotetradecanoyllipoteichoic acid (n=24), linked, D-alanine substituted in the cytosol. isotetradecanoyl-lipoteichoic acid synthesis (n=24), unlinked, D-alanine substituted, encoded by 47715_._207_._peg_._2862.
- H2O + Ala-Leu => L-Alanine + L-Leucine in the cytosol. aminopeptidase (EC 3.4.13.18), encoded by 47715_._207_._peg_._2683 or (47715_._207_._peg_._1504 or 47715_._207_._peg_._2025).
- NAD + Secondary alcohol <=> NADH + H+ + Ketone in the cytosol. Secondary_alcohol:NAD+ oxidoreductase (EC 1.1.1.1), encoded by 47715_._207_._peg_._1414 or 47715_._207_._peg_._2885.
- 24 UDP-glucose + Myristoyllipoteichoic acid (n=24), linked, unsubstituted <=> 24 UDP + Myristoyllipoteichoic acid (n=24), linked, glucose substituted in the cytosol. myristoyl-lipoteichoic acid synthesis (n=24), linked, glucose substituted (EC 2.4.1.52), encoded by 47715_._207_._peg_._1879 or 47715_._207_._peg_._1880 or 47715_._207_._peg_._2021 or 47715_._207_._peg_._2022 or 47715_._207_._peg_._773 or 47715_._207_._peg_._774.
- ATP + CoA + fa12 => PPi + AMP + fa12coa in the cytosol. FACOAL170(anteiso) (EC 6.2.1.3), encoded by 47715_._207_._peg_._1169.
- => Protein biosynthesis in the cytosol. Protein biosynthesis, encoded by (47715_._207_._peg_._1153 or 47715_._207_._peg_._2171) and (47715_._207_._peg_._1200 or 47715_._207_._peg_._1201) and (47715_._207_._peg_._1862 or 47715_._207_._peg_._2079) and 47715_._207_._peg_._117 and 47715_._207_._peg_._1202 and 47715_._207_._peg_._1223 and 47715_._207_._peg_._1347 and 47715_._207_._peg_._1376 and 47715_._207_._peg_._1377 and 47715_._207_._peg_._1394 and 47715_._207_._peg_._1395 and 47715_._207_._peg_._1501 and 47715_._207_._peg_._1503 and 47715_._207_._peg_._1521 and 47715_._207_._peg_._1529 and 47715_._207_._peg_._1549 and 47715_._207_._peg_._1553 and 47715_._207_._peg_._1565 and 47715_._207_._peg_._1628 and 47715_._207_._peg_._180 and 47715_._207_._peg_._181 and 47715_._207_._peg_._1828 and 47715_._207_._peg_._1835 and 47715_._207_._peg_._187 and 47715_._207_._peg_._1875 and 47715_._207_._peg_._188 and 47715_._207_._peg_._1887 and 47715_._207_._peg_._189 and 47715_._207_._peg_._190 and 47715_._207_._peg_._191 and 47715_._207_._peg_._192 and 47715_._207_._peg_._193 and 47715_._207_._peg_._194 and 47715_._207_._peg_._195 and 47715_._207_._peg_._196 and 47715_._207_._peg_._197 and 47715_._207_._peg_._198 and 47715_._207_._peg_._199 and 47715_._207_._peg_._200 and 47715_._207_._peg_._201 and 47715_._207_._peg_._202 and 47715_._207_._peg_._203 and 47715_._207_._peg_._204 and 47715_._207_._peg_._205 and 47715_._207_._peg_._206 and 47715_._207_._peg_._2065 and 47715_._207_._peg_._210 and 47715_._207_._peg_._211 and 47715_._207_._peg_._212 and 47715_._207_._peg_._214 and 47715_._207_._peg_._2147 and 47715_._207_._peg_._2253 and 47715_._207_._peg_._228 and 47715_._207_._peg_._229 and 47715_._207_._peg_._2291 and 47715_._207_._peg_._230 and 47715_._207_._peg_._2332 and 47715_._207_._peg_._2333 and 47715_._207_._peg_._2338 and 47715_._207_._peg_._2714 and 47715_._207_._peg_._2715 and 47715_._207_._peg_._2789 and 47715_._207_._peg_._2814 and 47715_._207_._peg_._2875 and 47715_._207_._peg_._484 and 47715_._207_._peg_._516 and 47715_._207_._peg_._524 and 47715_._207_._peg_._542 and 47715_._207_._peg_._548 and 47715_._207_._peg_._752 and 47715_._207_._peg_._819 and 47715_._207_._peg_._821 and 47715_._207_._peg_._837 and 47715_._207_._peg_._949 and 47715_._207_._peg_._950.
- Malonyl-acyl-carrierprotein- + 12-methyl-tridecanoyl-ACP => CO2 + ACP + 14-methyl-3-oxo-pentadecanoyl-ACP in the cytosol. 12-methyl-tridecanoyl-ACP:malonyl-[acyl-carrier-protein] C-acyltransferase (decarboxylating) (EC 2.3.1.0), encoded by 47715_._207_._peg_._420 and 47715_._207_._peg_._425.
- ATP + 1,2-Diisohexadecanoyl-sn-glycerol <=> ADP + 1,2-diisohexadecanoyl-sn-glycerol 3-phosphate in the cytosol. isohexadecanoyl-Diacylglycerol kinase (EC 2.7.1.107), encoded by 47715_._207_._peg_._2342.
- CTP + 1,2-diisohexadecanoyl-sn-glycerol 3-phosphate <=> PPi + H+ + CDP-1,2-diisohexadecanoylglycerol in the cytosol. isohexadecanoyl-phosphatidate cytidylyltransferase (EC 2.7.7.41), encoded by 47715_._207_._peg_._809.
- 24 ATP + 24 D-Alanine + Palmitoyllipoteichoic acid (n=24), linked, unsubstituted => 24 PPi + 24 AMP + 48 H+ + Palmitoyllipoteichoic acid (n=24), linked, D-alanine substituted in the cytosol. palmitoyl-lipoteichoic acid synthesis (n=24), unlinked, D-alanine substituted, encoded by 47715_._207_._peg_._2862.
- 24 ATP + 24 D-Alanine + Isohexadecanoyllipoteichoic acid (n=24), linked, unsubstituted => 24 PPi + 24 AMP + 48 H+ + Isohexadecanoyllipoteichoic acid (n=24), linked, D-alanine substituted in the cytosol. isohexadecanoyl-lipoteichoic acid synthesis (n=24), unlinked, D-alanine substituted, encoded by 47715_._207_._peg_._2862.
- H2O + H+ + Sepiapterin <=> NH3 + Xanthopterin-B2 in the cytosol. Sepiapterin aminohydrolase (EC 3.5.4.24), encoded by 47715_._207_._peg_._701.
- ATP + CoA + hexadecenoate => PPi + AMP + Hexadecenoyl-CoA in the cytosol. fatty-acid--CoA ligase (hexadecenoate), peroxisomal, encoded by 47715_._207_._peg_._1169.
- 5 H2O + Dextrin => 6 D-Glucose in the cytosol. Maltodextrin glucosidase (dextrin), encoded by 47715_._207_._peg_._1417.
- 24 UDP-glucose + Anteisopentadecanoyllipoteichoic acid (n=24), linked, unsubstituted <=> 24 UDP + Anteisopentadecanoyllipoteichoic acid (n=24), linked, glucose substituted in the cytosol. anteisopentadecanoyl-lipoteichoic acid synthesis (n=24), linked, glucose substituted (EC 2.4.1.52), encoded by 47715_._207_._peg_._1879 or 47715_._207_._peg_._1880 or 47715_._207_._peg_._2021 or 47715_._207_._peg_._2022 or 47715_._207_._peg_._773 or 47715_._207_._peg_._774.
- UDP-glucosamine <=> UDP-galactosamine in the cytosol. UDPglucosamine 4-epimerase (EC 5.1.3.16), encoded by 47715_._207_._peg_._129 or 47715_._207_._peg_._2990.
- H2O + Arbutin-6P <=> D-glucose-6-phosphate + Quinol in the cytosol. Arbutin 6-phosphate glucohydrolase (EC 3.2.1.86), encoded by 47715_._207_._peg_._1078 or 47715_._207_._peg_._1970 or 47715_._207_._peg_._1971 or 47715_._207_._peg_._2676 or 47715_._207_._peg_._305 or 47715_._207_._peg_._725.
- H2O + Salicin-6P => D-glucose-6-phosphate + Saligenin in the cytosol. 6-phospho-beta-glucosidase, encoded by 47715_._207_._peg_._1078 or 47715_._207_._peg_._1970 or 47715_._207_._peg_._1971 or 47715_._207_._peg_._2676 or 47715_._207_._peg_._305 or 47715_._207_._peg_._725.
- ATP + Phycite <=> ADP + D-Erythritol 4-phosphate in the cytosol. ATP:erythritol 4-phosphotransferase (EC 2.7.1.27), encoded by 47715_._207_._peg_._1816 or 47715_._207_._peg_._3001.
- hexadecanoyl-acp + Malonyl-acyl-carrierprotein- => CO2 + ACP + 3-Oxooctodecanoyl-ACP in the cytosol. 3-Oxooctodecanoyl-ACP:malonyl-[acyl-carrier-protein] C-acyltransferase (decarboxylating) (EC 2.3.1.0), encoded by 47715_._207_._peg_._420 and 47715_._207_._peg_._425.
- H2O + 5-Hydroxyisourate => CO2 + H+ + (R)-Allantoin in the cytosol. rxn04132, no gene assigned.
- L-Lactate + Menaquinone 8 => Pyruvate + Menaquinol 8 in the cytosol. L-Lactate dehydrogenase (menaquinone) (EC 1.1.2.3), encoded by 47715_._207_._peg_._2808 or 47715_._207_._peg_._3040 or 47715_._207_._peg_._453 or 47715_._207_._peg_._535.
- ATP + Viomycin <=> ADP + H+ + O-Phosphoviomycin in the cytosol. ATP:viomycin O-phosphotransferase (EC 2.7.1.103), encoded by 47715_._207_._peg_._2342.
- ATP + 1,2-Dianteisopentadecanoyl-sn-glycerol <=> ADP + 1,2-dianteisopentadecanoyl-sn-glycerol 3-phosphate in the cytosol. anteisopentadecanoyl-Diacylglycerol kinase (EC 2.7.1.107), encoded by 47715_._207_._peg_._2342.
- CTP + 1,2-dianteisopentadecanoyl-sn-glycerol 3-phosphate <=> PPi + H+ + CDP-1,2-dianteisopentadecanoylglycerol in the cytosol. anteisopentadecanoyl-phosphatidate cytidylyltransferase (EC 2.7.7.41), encoded by 47715_._207_._peg_._809.
- 24 ATP + 24 D-Alanine + Anteisopentadecanoyllipoteichoic acid (n=24), linked, unsubstituted => 24 PPi + 24 AMP + 47 H+ + Anteisopentadecanoyllipoteichoic acid (n=24), linked, D-alanine substituted in the cytosol. anteisopentadecanoyl-lipoteichoic acid synthesis (n=24), unlinked, D-alanine substituted, encoded by 47715_._207_._peg_._2862.
- ATP + Protein histidine <=> ADP + H+ + Protein N-pros-phosphohistidine in the cytosol. ATP:protein-L-histidine N(pi)-phosphotransferase (EC 2.7.13.1), encoded by 47715_._207_._peg_._1979 or 47715_._207_._peg_._334.
- ATP + CoA + fa1 => PPi + AMP + fa1coa in the cytosol. FACOAL140(ISO) (EC 6.2.1.3), encoded by 47715_._207_._peg_._1169.
- 24 UDP-glucose + Isotetradecanoyllipoteichoic acid (n=24), linked, unsubstituted <=> 24 UDP + Isotetradecanoyllipoteichoic acid (n=24), linked, glucose substituted in the cytosol. isotetradecanoyl-lipoteichoic acid synthesis (n=24), linked, glucose substituted (EC 2.4.1.52), encoded by 47715_._207_._peg_._1879 or 47715_._207_._peg_._1880 or 47715_._207_._peg_._2021 or 47715_._207_._peg_._2022 or 47715_._207_._peg_._773 or 47715_._207_._peg_._774.
- CMP-N-acetylneuraminate + GM2 <=> CMP + H+ + GD2 in the cytosol. rxn06750 (EC 2.4.99.8), encoded by 47715_._207_._peg_._1511.
- Isopentenyldiphosphate + pendp => PPi + H+ + all-trans-Hexaprenyl diphosphate in the cytosol. PPTT (EC 2.5.1.-, 2.5.1.33), encoded by (47715_._207_._peg_._1851 or 47715_._207_._peg_._1980) or 47715_._207_._peg_._1852.
- Isopentenyldiphosphate + all-trans-Hexaprenyl diphosphate => PPi + H+ + all-trans-Heptaprenyl diphosphate in the cytosol. trans-hexaprenyltranstransferase (EC 2.5.1.-, 2.5.1.30), encoded by (47715_._207_._peg_._1851 or 47715_._207_._peg_._1980) and 47715_._207_._peg_._1852.
- Isopentenyldiphosphate + all-trans-Heptaprenyl diphosphate => PPi + H+ + Farnesylfarnesylgeraniol in the cytosol. rxn12008 (EC 2.5.1.-), no gene assigned.
- Protein serine <=> [Protein]-D-serine in the cytosol. [Protein]-L-serine epimerase (EC 5.1.1.16), encoded by 47715_._207_._peg_._2860.
- ATP + CoA + fa11 => PPi + AMP + fa11coa in the cytosol. FACOAL170(ISO) (EC 6.2.1.3), encoded by 47715_._207_._peg_._1169.
- CMP-N-acetylneuraminate + alpha-N-Acetylneuraminyl-2,3-beta-D-galactosyl-R <=> CMP + H+ + alpha-N-Acetylneuraminyl-2,8-alpha-N-acetylneuraminyl-2,3-beta-D- galactosyl-R in the cytosol. CMP-N-acetylneuraminate:alpha-N-acetylneuraminyl-2,3-beta-D-galactoside alpha-2,8-N-acetylneuraminyltransferase (EC 2.4.99.8), encoded by 47715_._207_._peg_._1511.
- H2O + S-Methyl-3-phospho-1-thio-D-glycerate <=> Phosphate + H+ + S-Methyl-1-thio-D-glycerate in the cytosol. S-Methyl-3-phospho-1-thio-D-glycerate phosphohydrolase (EC 3.1.3.14), encoded by 47715_._207_._peg_._2903.
- 24 UDP-glucose + Isohexadecanoyllipoteichoic acid (n=24), linked, unsubstituted <=> 24 UDP + Isohexadecanoyllipoteichoic acid (n=24), linked, glucose substituted in the cytosol. isohexadecanoyl-lipoteichoic acid synthesis (n=24), linked, glucose substituted (EC 2.4.1.52), encoded by 47715_._207_._peg_._1879 or 47715_._207_._peg_._1880 or 47715_._207_._peg_._2021 or 47715_._207_._peg_._2022 or 47715_._207_._peg_._773 or 47715_._207_._peg_._774.
- 3-Lysolecithin <=> 2-Lysolecithin in the cytosol. Lysolecithin 2,3-acylmutase (EC 5.4.1.1), encoded by 47715_._207_._peg_._2216 or 47715_._207_._peg_._267.
- ATP + CoA + fa3 => PPi + AMP + fa3coa in the cytosol. FACOAL150(ISO) (EC 6.2.1.3), encoded by 47715_._207_._peg_._1169.
- NADP + CoA + GSH <=> NADPH + CoA-glutathione in the cytosol. CoA,glutathione:NADP+ oxidoreductase (disulfide-forming) (EC 1.8.1.10), encoded by 47715_._207_._peg_._318.
- NAD + Dihydrolipoamide <=> NADH + H+ + Lipoamide in the cytosol. Dihydrolipoamide:NAD+ oxidoreductase (EC 1.8.1.4), encoded by 47715_._207_._peg_._454.
- 2-Oxoglutarate + H+ + Lipoamide <=> CO2 + S-Succinyldihydrolipoamide in the cytosol. 2-oxoglutarate:[dihydrolipoyllysine-residue succinyltransferase]-lipoyllysine 2-oxidoreductase (decarboxylating, acceptor-succinylating) (EC 1.2.4.2), encoded by 47715_._207_._peg_._10.
- ATP + 1,2-Diacyl-sn-glycerol didodecanoyl <=> ADP + 1,2-didodecanoyl-sn-glycerol 3-phosphate in the cytosol. diacylglycerol kinase (n-C12:0) (EC 2.7.1.107), encoded by 47715_._207_._peg_._2342.
- CTP + 1,2-didodecanoyl-sn-glycerol 3-phosphate <=> PPi + H+ + CDP-1,2-didodecanoylglycerol in the cytosol. CDP-diacylglycerol synthetase (n-C12:0) (EC 2.7.7.41), encoded by 47715_._207_._peg_._809.
- H2O + cellobiose 6-phoshate => D-Glucose + D-glucose-6-phosphate in the cytosol. 6-phospho-beta-D-glucosyl-(1->4)-D-glucose 6-phosphoglucohydrolase (EC 3.2.1.86), encoded by (47715_._207_._peg_._1078 or 47715_._207_._peg_._1970 or 47715_._207_._peg_._1971 or 47715_._207_._peg_._2676 or 47715_._207_._peg_._305 or 47715_._207_._peg_._725) or (47715_._207_._peg_._1078 or 47715_._207_._peg_._1970 or 47715_._207_._peg_._1971 or 47715_._207_._peg_._2676 or 47715_._207_._peg_._305 or 47715_._207_._peg_._725).
- ATP + NH3 + Undecaprenyl-diphospho-N-acetylmuramoyl--N-acetylglucosamine-L-ala-D-glu-meso-2-6-diaminopimeloyl-D-ala-D-ala => ADP + Phosphate + H+ + Undecaprenyl-diphospho-N-acetylmuramoyl-(N-acetylglucosamine)-L-alanyl-D-glutaminyl-meso-2,6-diaminopimeloyl-D-alanyl-D-alanine in the cytosol. Undecaprenyl-diphospho-N-acetylmuramoyl-(N-acetylglucosamine)- (EC 6.3.1.2), encoded by 47715_._207_._peg_._1495.
- H2O + DKDI => H+ + DKH in the cytosol. rxn03931 (EC 3.7.1.-), encoded by 47715_._207_._peg_._1427.
- ATP + DKH <=> ADP + H+ + DKHP in the cytosol. ATP:5-dehydro-2-deoxy-D-gluconate 6-phosphotransferase, encoded by 47715_._207_._peg_._1425 and 47715_._207_._peg_._1426.
- AMP + Triphosphate <=> ADP + PPi in the cytosol. adenylate kinase (Inorganic triphosphate), encoded by 47715_._207_._peg_._208.
- H2O + 5-Hydroxyisourate => CO2 + H+ + Allantoin in the cytosol. rxn04133, no gene assigned.
- DOC <=> 20-Hydroxy-3-oxopregn-4-en-21-al in the cytosol. 11-Deoxycorticosterone ketol-isomerase (EC 5.3.1.21), encoded by 47715_._207_._peg_._1407.
- H2O + Acetamide => NH3 + Acetate in the cytosol. Acetamide amidohydrolase (EC 3.5.1.4), encoded by 47715_._207_._peg_._856.
- Malonyl-acyl-carrierprotein- + 8-methyl-nonanoyl-ACP => CO2 + ACP + 10-methyl-3-oxo-undecanoyl-ACP in the cytosol. 8-methyl-nonanoyl-ACP:malonyl-[acyl-carrier-protein] C-acyltransferase (decarboxylating) (EC 2.3.1.0), encoded by 47715_._207_._peg_._420 and 47715_._207_._peg_._425.
- H2O2 + trdrd => 2 H2O + trdox in the cytosol. hydrogen peroxide reductase (thioredoxin) (EC 1.11.1.-), encoded by Thioredoxin or Thioredoxin.
- H2O + Cystathionine => NH3 + Pyruvate + Homocysteine in the cytosol. Cystathionine L-homocysteine-lyase (deaminating) (EC 4.4.1.8), encoded by 47715_._207_._peg_._2155.
- ATP + 1,2-Diisotetradecanoyl-sn-glycerol <=> ADP + 1,2-diisotetradecanoyl-sn-glycerol 3-phosphate in the cytosol. isotetradecanoyl-Diacylglycerol kinase (EC 2.7.1.107), encoded by 47715_._207_._peg_._2342.
- CTP + 1,2-diisotetradecanoyl-sn-glycerol 3-phosphate <=> PPi + H+ + CDP-1,2-diisotetradecanoylglycerol in the cytosol. isotetradecanoyl-phosphatidate cytidylyltransferase (EC 2.7.7.41), encoded by 47715_._207_._peg_._809.
- S-Alkyl-L-cysteine S-oxide <=> Dehydroalanine + Alkyl sulfenate in the cytosol. S-Alkyl-L-cysteine S-oxide alkyl-sulfenate-lyase (EC 4.4.1.4), encoded by 47715_._207_._peg_._2155.
- ATP + CoA + octadecenoate => PPi + AMP + Octadecenoyl-CoA in the cytosol. fatty-acid--CoA ligase (octadecenoate), encoded by 47715_._207_._peg_._1169.
- ATP + 1,2-Diacyl-sn-glycerol ditetradecanoyl <=> ADP + 1,2-ditetradecanoyl-sn-glycerol 3-phosphate in the cytosol. diacylglycerol kinase (n-C14:0) (EC 2.7.1.107), encoded by 47715_._207_._peg_._2342.
- CTP + 1,2-ditetradecanoyl-sn-glycerol 3-phosphate <=> PPi + H+ + CDP-1,2-ditetradecanoylglycerol in the cytosol. CDP-diacylglycerol synthetase (n-C14:0) (EC 2.7.7.41), encoded by 47715_._207_._peg_._809.
- 2-Dehydropantoate <=> Formaldehyde + 3-Methyl-2-oxobutanoate in the cytosol. 2-dehydropantoate formaldehyde-lyase (3-methyl-2-oxobutanoate-forming) (EC 2.1.2.11, 4.1.2.12), encoded by 47715_._207_._peg_._1066.
- NAD + Formaldehyde + Mycothiol <=> NADH + H+ + S-Formylmycothiol in the cytosol. formaldehyde:NAD+ oxidoreductase (mycothiol-formylating) (EC 1.2.1.-, 1.2.1.66), encoded by 47715_._207_._peg_._745.
- Malonyl-acyl-carrierprotein- + 10-methyl-undecanoyl-ACP => CO2 + ACP + 12-methyl-3-oxo-tridecanoyl-ACP in the cytosol. 10-methyl-undecanoyl-ACP:malonyl-[acyl-carrier-protein] C-acyltransferase (decarboxylating) (EC 2.3.1.0), encoded by 47715_._207_._peg_._420 and 47715_._207_._peg_._425.
- ATP + 1,2-Diacyl-sn-glycerol dihexadec-9-enoyl <=> ADP + 1,2-dihexadec-9-enoyl-sn-glycerol 3-phosphate in the cytosol. diacylglycerol kinase (n-C16:1) (EC 2.7.1.107), encoded by 47715_._207_._peg_._2342.
- CTP + 1,2-dihexadec-9-enoyl-sn-glycerol 3-phosphate <=> PPi + H+ + CDP-1,2-dihexadec-9-enoylglycerol in the cytosol. CDP-diacylglycerol synthetase (n-C16:1) (EC 2.7.7.41), encoded by 47715_._207_._peg_._809.
- 45 CDPglycerol + N-Acetyl-beta-D-mannosaminyl-1,4-N-acetyl-D- glucosaminyldiphosphoundecaprenol => 45 CMP + 45 H+ + Prenol-45n teichoic acid in the cytosol. CDP-glycerol:poly(glycerophosphate) glycerophosphotransferase (EC 2.7.8.12), no gene assigned.
- 45 UDP-glucose + Prenol-45n teichoic acid <=> 45 UDP + Prenol-45n teichoic acid-glucose substituted in the cytosol. Poly(glycerol-phosphate) alpha-glucosyltransferase (EC 2.4.1.52), encoded by 47715_._207_._peg_._1879 or 47715_._207_._peg_._1880 or 47715_._207_._peg_._2021 or 47715_._207_._peg_._2022 or 47715_._207_._peg_._773 or 47715_._207_._peg_._774.
- 45 ATP + 45 D-Alanine + Prenol-45n teichoic acid => 45 PPi + 45 AMP + 90 H+ + Prenol-45n teichoic acid-alanine substituted in the cytosol. D-alanine-poly(phosphoribitol) ligase (EC 6.1.1.13), encoded by 47715_._207_._peg_._2862 and 47715_._207_._peg_._2864 and 47715_._207_._peg_._2865.
- H+ + ocdca + Glycerophosphoglycerol => H2O + 1-Acyl-sn-glycero-3-phosphoglycerol octadecanoyl in the cytosol. Lysophospholipase L1 (2-acylglycerophosphoglycerol, n-C18:0) (periplasm) (EC 3.1.1.5), no gene assigned.
- H+ + ocdca + 1-Acyl-sn-glycero-3-phosphoglycerol octadecanoyl => H2O + Phosphatidylglycerol dioctadecanoyl in the cytosol. Phospholipase A2 (phosphatidylglycerol, n-C18:0) (periplasm) (EC 3.1.1.4), no gene assigned.
- 2 Phosphatidylglycerol dioctadecanoyl => Glycerol + Stearoylcardiolipin (B. subtilis) in the cytosol. stearoyl-cardiolipin synthase, no gene assigned.
- UDP-glucose + 1,2-Dianteisoheptadecanoyl-sn-glycerol => UDP + Monoglucosyl-1,2 dianteisoheptadecanoylglycerol in the cytosol. anteisoheptadecanoyl-UDP-glucosyltransferase (monoglucosyl), no gene assigned.
- UDP-glucose + Monoglucosyl-1,2 dianteisoheptadecanoylglycerol => UDP + Diglucosyl-1,2 dianteisoheptadecanoylglycerol in the cytosol. anteisoheptadecanoyl-UDP-glucosyltransferase (diglucosyl), no gene assigned.
- 24 CDPglycerol + Diglucosyl-1,2 dianteisoheptadecanoylglycerol => 24 CMP + 24 H+ + Anteisoheptadecanoyllipoteichoic acid (n=24), linked, unsubstituted in the cytosol. anteisoheptadecanoyl-lipoteichoic acid synthesis (n=24), linked, unsubstituted (EC 2.7.8.12), no gene assigned.
- 24 UDP-glucose + Anteisoheptadecanoyllipoteichoic acid (n=24), linked, unsubstituted <=> 24 UDP + Anteisoheptadecanoyllipoteichoic acid (n=24), linked, glucose substituted in the cytosol. anteisoheptadecanoyl-lipoteichoic acid synthesis (n=24), linked, glucose substituted (EC 2.4.1.52), encoded by 47715_._207_._peg_._1879 or 47715_._207_._peg_._1880 or 47715_._207_._peg_._2021 or 47715_._207_._peg_._2022 or 47715_._207_._peg_._773 or 47715_._207_._peg_._774.
- 24 ATP + 24 D-Alanine + Anteisoheptadecanoyllipoteichoic acid (n=24), linked, unsubstituted => 24 PPi + 24 AMP + 48 H+ + Anteisoheptadecanoyllipoteichoic acid (n=24), linked, D-alanine substituted in the cytosol. anteisoheptadecanoyl-lipoteichoic acid synthesis (n=24), unlinked, D-alanine substituted, encoded by 47715_._207_._peg_._2862.
- 24 UDP-N-acetylglucosamine + Anteisoheptadecanoyllipoteichoic acid (n=24), linked, unsubstituted => 24 UDP + Anteisoheptadecanoyllipoteichoic acid (n=24), linked, N-acetyl-D-glucosamine in the cytosol. anteisoheptadecanoyl-lipoteichoic acid synthesis (n=24), linked, N-acetylglucosamine substituted (EC 2.7.8.-), no gene assigned.
- H2O + Adenosine 3-5-bisphosphate => Phosphate + AMP in the cytosol. Adenosine 3',5'-bisphosphate 3'-phosphohydrolase (EC 3.1.3.7), no gene assigned.
- UDP-glucose + 1,2-Diisoheptadecanoyl-sn-glycerol => UDP + Monoglucosyl-1,2 diisoheptadecanoylglycerol in the cytosol. isoheptadecanoyl-UDP-glucosyltransferase (monoglucosyl), no gene assigned.
- UDP-glucose + Monoglucosyl-1,2 diisoheptadecanoylglycerol => UDP + Diglucosyl-1,2 diisoheptadecanoylglycerol in the cytosol. isoheptadecanoyl-UDP-glucosyltransferase (diglucosyl), no gene assigned.
- 24 CDPglycerol + Diglucosyl-1,2 diisoheptadecanoylglycerol => 24 CMP + 24 H+ + Isoheptadecanoyllipoteichoic acid (n=24), linked, unsubstituted in the cytosol. isoheptadecanoyl-lipoteichoic acid synthesis (n=24), linked, unsubstituted (EC 2.7.8.12), no gene assigned.
- 24 UDP-glucose + Isoheptadecanoyllipoteichoic acid (n=24), linked, unsubstituted <=> 24 UDP + Isoheptadecanoyllipoteichoic acid (n=24), linked, glucose substituted in the cytosol. isoheptadecanoyl-lipoteichoic acid synthesis (n=24), linked, glucose substituted (EC 2.4.1.52), encoded by 47715_._207_._peg_._1879 or 47715_._207_._peg_._1880 or 47715_._207_._peg_._2021 or 47715_._207_._peg_._2022 or 47715_._207_._peg_._773 or 47715_._207_._peg_._774.
- 24 ATP + 24 D-Alanine + Isoheptadecanoyllipoteichoic acid (n=24), linked, unsubstituted => 24 PPi + 24 AMP + 48 H+ + Isoheptadecanoyllipoteichoic acid (n=24), linked, D-alanine substituted in the cytosol. isoheptadecanoyl-lipoteichoic acid synthesis (n=24), unlinked, D-alanine substituted, encoded by 47715_._207_._peg_._2862.
- 24 UDP-N-acetylglucosamine + Isoheptadecanoyllipoteichoic acid (n=24), linked, unsubstituted => 24 UDP + Isoheptadecanoyllipoteichoic acid (n=24), linked, N-acetyl-D-glucosamine in the cytosol. isoheptadecanoyl-lipoteichoic acid synthesis (n=24), linked, N-acetylglucosamine substituted (EC 2.7.8.-), no gene assigned.
- O2 + 2-Octaprenyl-6-methoxyphenol => H2O + 2-Octaprenyl-6-methoxy-1,4-benzoquinone in the cytosol. 2-octaprenyl-6-methoxyphenol hydroxylase, no gene assigned.
- O2 + 2 2-Octaprenylphenol => 2 2-Octaprenyl-6-hydroxyphenol in the cytosol. 2-octaprenylphenol hydroxylase, no gene assigned.
- H2O + 30 UDP-glucose + 30 UDP-N-acetyl-D-galactosamine => 30 UDP + 30 H+ + 30 UMP + tcam in the cytosol. TECA4S, no gene assigned.
- UDP-glucose + 1,2-Diacyl-sn-glycerol dioctadecanoyl => UDP + Monoglucosyl-1,2 distearoylglycerol in the cytosol. stearoyl-UDP-glucosyltransferase (monoglucosyl), no gene assigned.
- UDP-glucose + Monoglucosyl-1,2 distearoylglycerol => UDP + Diglucosyl-1,2 distearoylglycerol in the cytosol. stearoyl-UDP-glucosyltransferase (diglucosyl), no gene assigned.
- 24 CDPglycerol + Diglucosyl-1,2 distearoylglycerol => 24 CMP + 24 H+ + Stearoyllipoteichoic acid (n=24), linked, unsubstituted in the cytosol. stearoyl-lipoteichoic acid synthesis (n=24), linked, unsubstituted (EC 2.7.8.12), no gene assigned.
- 24 UDP-glucose + Stearoyllipoteichoic acid (n=24), linked, unsubstituted <=> 24 UDP + Stearoyllipoteichoic acid (n=24), linked, glucose substituted in the cytosol. stearoyl-lipoteichoic acid synthesis (n=24), linked, glucose substituted (EC 2.4.1.52), encoded by 47715_._207_._peg_._1879 or 47715_._207_._peg_._1880 or 47715_._207_._peg_._2021 or 47715_._207_._peg_._2022 or 47715_._207_._peg_._773 or 47715_._207_._peg_._774.
- 24 ATP + 24 D-Alanine + Stearoyllipoteichoic acid (n=24), linked, unsubstituted => 24 PPi + 24 AMP + 48 H+ + Stearoyllipoteichoic acid (n=24), linked, D-alanine substituted in the cytosol. stearoyl-lipoteichoic acid synthesis (n=24), unlinked, D-alanine substituted, encoded by 47715_._207_._peg_._2862.
- 24 UDP-N-acetylglucosamine + Stearoyllipoteichoic acid (n=24), linked, unsubstituted => 24 UDP + Stearoyllipoteichoic acid (n=24), linked, N-acetyl-D-glucosamine in the cytosol. stearoyl-lipoteichoic acid synthesis (n=24), linked, N-acetylglucosamine substituted (EC 2.7.8.-), no gene assigned.
- S-Adenosyl-L-methionine + Tetrahydropteroyltri-L-glutamate => S-Adenosyl-homocysteine + H+ + 5-Methyltetrahydropteroyltri-L-glutamate in the cytosol. Methyltransferase (EC 2.1.1.-), encoded by 47715_._207_._peg_._3051.
- S-Adenosyl-homocysteine + H+ + Menaquinone 7 => S-Adenosyl-L-methionine + 2dmmq7 in the cytosol. S-adenosylmethione:2-demthylmenaquinone methyltransferase (menaquinone 7), no gene assigned.
- NADH + CO2 + PPi + H+ + 2dmmq7 => NAD + 1-4-Dihydroxy-2-naphthoate + all-trans-Heptaprenyl diphosphate in the cytosol. 1,4-dihydroxy-2-naphthoate octaprenyltransferase, no gene assigned.
- ATP + H2CO3 + Holo-[carboxylase] <=> ADP + Phosphate + H+ + Carboxybiotin-carboxyl-carrier protein in the cytosol. biotin-carboxyl-carrier-protein:carbon-dioxide ligase (ADP-forming) (EC 6.3.4.14), encoded by 47715_._207_._peg_._426 and 47715_._207_._peg_._428.
- Acetyl-CoA + Carboxybiotin-carboxyl-carrier protein => Malonyl-CoA + Holo-[carboxylase] in the cytosol. Acetyl-CoA:carbon-dioxide ligase (ADP-forming) (EC 6.4.1.2), encoded by 47715_._207_._peg_._429 and 47715_._207_._peg_._430.
- ADPglucose + glycogen(n-1) <=> ADP + Glycogen in the cytosol. glycogen synthase (ADPGlc) (EC 2.4.1.21), encoded by 47715_._207_._peg_._110.
- Phosphate + Glycogen <=> Glucose-1-phosphate + glycogen(n-1) in the cytosol. 1,4-alpha-glucan-branching enzyme, encoded by 47715_._207_._peg_._111.